Pathway: Sulfur cycle - Agrilus planipennis (emerald ash borer)
KEGG pathway apln01320
Organism: Agrilus planipennis (emerald ash borer) (Eukaryotes > Animals > Insects > Coleoptera)
Projected from a reference pathway through KEGG orthologs, so not all of it need apply to this organism.
Class: Pathway map

[Reactions]
  Sulfate => Adenylyl sulfate. ATP + Sulfate <=> Diphosphate + Adenylyl sulfate (R00529, EC 2.7.7.4). Catalysed by 3'-phosphoadenosine 5'-phosphosulfate synthase: 108744269.
  Adenylyl sulfate => 3'-Phosphoadenylyl sulfate. ATP + Adenylyl sulfate <=> ADP + 3'-Phosphoadenylyl sulfate (R00509, EC 2.7.1.25). Catalysed by 3'-phosphoadenosine 5'-phosphosulfate synthase: 108744269.
